AGORA 1.03 Pseudomonas putida F1: Unassigned
Organism: Pseudomonas putida F1
5 reactions and 7 genes.

1. Propanoate:CoA ligase (AMP-forming) irreversible (r0318i)
   ATP + H+ + propionate → Propinol adenylate + Diphosphate  (cytosol)
   Genes: g.1033.peg.412 or g.1033.peg.4792

2. Propinol Adenylate:Coa Ligase (AMP-Forming) Ec:6.2.1.17 Ec:6.2.1.1 (r0220)
   Propinol adenylate + CoA ⇌ AMP + H+ + Propanoyl-CoA  (cytosol)
   Genes: g.1033.peg.412 or g.1033.peg.4792

3. ATP:(R)-Glycerate 3-Phosphotransferase Ec:2.7.1.31 (r0339)
   ATP + D-glycerate → 3-Phospho-D-glycerate + ADP + H+  (cytosol)
   Genes: g.1033.peg.841 or g.1033.peg.1519 or g.1033.peg.4441

4. Isocitrate:NADP+ Oxidoreductase (Decarboxylating) Ec:1.1.1.42 (r0422)
   Isocitrate + NADP+ ⇌ oxalatosuccinate(3-) + H+ + NADPH  (cytosol)
   Genes: g.1033.peg.116 or g.1033.peg.757

5. Oxalosuccinate:NADP+ Oxidoreductase (Decarboxylating) Ec:1.1.1.42 (r0082)
   oxalatosuccinate(3-) + H+ → 2-Oxoglutarate + CO2  (cytosol)
   Genes: g.1033.peg.116 or g.1033.peg.757

Genes: g.1033.peg.116, g.1033.peg.757, g.1033.peg.412, g.1033.peg.4792, g.1033.peg.841, g.1033.peg.1519, g.1033.peg.4441